SRR9220187.asm1 (Gibbons-Lab/2021_microbiome_course_data): Pyrimidine catabolism
Organism: an organism or community that the file does not name
6 reactions and 2 genes.
The model file names no subsystems; reactions are grouped by the subsystem or pathway that their identifiers have in BiGG, VMH, KEGG or MetaCyc, so a group may be only a fragment of its pathway.

- 5,6-dihydrouracil + H2O → N-Carbamoyl-beta-alanine + H+ in the cytosol. Dihydropyrimidinase (5,6-dihydrouracil) (EC 3.5.2.2), encoded by k141_102_35.
- N-Carbamoyl-beta-alanine + H2O + 2 H+ → Beta-Alanine + CO2 + Ammonium in the cytosol. B-ureidopropionase (EC 3.5.1.6), no gene assigned.
- 5,6-Dihydrothymine + H2O → 3-Ureidoisobutyrate + H+ in the cytosol. Dihydropyrimidinase (dihydrothymine) (EC 3.5.2.2), encoded by k141_102_35.
- 3-Ureidoisobutyrate + H2O + 2 H+ → D-3-Amino-isobutanoate + CO2 + Ammonium in the cytosol. Beta-ureidopropionase (D-3-amino-isobutanoate forming), no gene assigned.
- 5,6-dihydrouracil + NADP+ ⇌ H+ + NADPH + Uracil in the cytosol. Dihydrouracil dehydrogenase (NADP) (EC 1.3.1.2), encoded by k141_95_6.
- 5,6-Dihydrothymine + NADP+ ⇌ H+ + NADPH + Thymine in the cytosol. Dihydrothymin dehydrogenase (NADP) (EC 1.3.1.2), encoded by k141_95_6.